Fe(III)hydoxamate in Faecalibacterium prausnitzii
Subsystem of Faecalibacterium prausnitzii A2-165 (manuelgloeckler/ncmw), a genome-scale metabolic model of Faecalibacterium prausnitzii. It holds 6 reactions and 9 genes.

1. ferric-dicitrate transport via ABC system (periplasm)
   ATP_C10H16N5O13P3 [cytosol] + H2O_H2O [cytosol] + Fe(III)hydroxamate_C9H18O6N3Fe [extraorganism] => ADP_C10H15N5O10P2 [cytosol] + H+ [cytosol] + Phosphate_H3O4P [cytosol] + Fe(III)hydroxamate_C9H18O6N3Fe [cytosol]
   Genes: FAEPRAA2165_01461 and FAEPRAA2165_02911 and FAEPRAA2165_03107 and FAEPRAA2165_01462 and FAEPRAA2165_01463 and FAEPRAA2165_02910 and FAEPRAA2165_03110 and FAEPRAA2165_01464 and FAEPRAA2165_03108

2. Fe(III)hydroxamate reductase
   Flavin adenine dinucleotide reduced_C27H35N9O15P2 + 2 Fe(III)hydroxamate_C9H18O6N3Fe => 2 H+ + Flavin adenine dinucleotide oxidized_C27H33N9O15P2 + 2 Fe2+_Fe + 2 Fe(III)hydoxamate, unloaded_C9H18O6N3  (cytosol)
   Genes: FAEPRAA2165_01461 and FAEPRAA2165_02911 and FAEPRAA2165_03107 and FAEPRAA2165_01462 and FAEPRAA2165_01463 and FAEPRAA2165_02910 and FAEPRAA2165_03110

3. Fe(III)hydroxamate unloaded secretion
   H+ [extraorganism] + Fe(III)hydoxamate, unloaded_C9H18O6N3 [cytosol] => H+ [cytosol] + Fe(III)hydoxamate, unloaded_C9H18O6N3 [extraorganism]
   Genes: FAEPRAA2165_01461 and FAEPRAA2165_02911 and FAEPRAA2165_03107 and FAEPRAA2165_01462 and FAEPRAA2165_01463 and FAEPRAA2165_02910 and FAEPRAA2165_03110

4. Fe(III)hydroxamate reductase
   Reduced FMN_C17H21N4O9P + 2 Fe(III)hydroxamate_C9H18O6N3Fe => 2 H+ + FMN_C17H21N4O9P + 2 Fe2+_Fe + 2 Fe(III)hydoxamate, unloaded_C9H18O6N3  (cytosol)
   Genes: FAEPRAA2165_01461 and FAEPRAA2165_02911 and FAEPRAA2165_03107 and FAEPRAA2165_01462 and FAEPRAA2165_01463 and FAEPRAA2165_02910 and FAEPRAA2165_03110 and FAEPRAA2165_01462 and FAEPRAA2165_01463 and FAEPRAA2165_02910 and FAEPRAA2165_03110

5. Fe(III)hydroxamate reductase
   Reduced riboflavin_C17H22N4O6 + 2 Fe(III)hydroxamate_C9H18O6N3Fe => 2 H+ + Riboflavin_C17H20N4O6 + 2 Fe2+_Fe + 2 Fe(III)hydoxamate, unloaded_C9H18O6N3  (cytosol)
   Genes: FAEPRAA2165_01461 and FAEPRAA2165_02911 and FAEPRAA2165_03107 and FAEPRAA2165_01462 and FAEPRAA2165_01463 and FAEPRAA2165_02910 and FAEPRAA2165_03110 and FAEPRAA2165_01461 and FAEPRAA2165_02911 and FAEPRAA2165_03107

6. Fe(III) hydroxamate Fe-loading reaction (spontaneaous)
   Fe3+_Fe + Fe(III)hydoxamate, unloaded_C9H18O6N3 => Fe(III)hydroxamate_C9H18O6N3Fe  (boundary)
   Genes: FAEPRAA2165_01461 and FAEPRAA2165_02911 and FAEPRAA2165_03107 and FAEPRAA2165_01462 and FAEPRAA2165_01463 and FAEPRAA2165_02910 and FAEPRAA2165_03110